Lactobacillus brevis KB290 (Tjmoutinho/Lactobacillus): Pyruvate metabolism
Organism: Levilactobacillus brevis KB290
8 reactions and 10 genes.
The model file names no subsystems; reactions are grouped by the subsystem or pathway that their identifiers have in BiGG, VMH, KEGG or MetaCyc, so a group may be only a fragment of its pathway.

reaction | equation | compartment | EC | gene rule | PMID
(R)-Lactate:ferricytochrome-c 2-oxidoreductase | 2 Cytochrome c3+ + D-Lactate <=> Pyruvate + 2 H+ + 2 Cytochrome c2+ | cytosol | 1.1.2.4 | 1001583_._3_._peg_._1280 or 1001583_._3_._peg_._196 | -
Pyruvate:oxygen 2-oxidoreductase (phosphorylating) | O2 + Phosphate + Pyruvate + H+ => CO2 + H2O2 + Acetylphosphate | cytosol | 1.2.3.3 | 1001583_._3_._peg_._311 | -
diphosphate:acetate phosphotransferase | PPi + Acetate <=> Phosphate + Acetylphosphate | cytosol | 2.7.2.12 | 1001583_._3_._peg_._1995 or 1001583_._3_._peg_._2263 | -
(R)-Lactate:NAD+ oxidoreductase | NAD + D-Lactate <=> NADH + Pyruvate + H+ | cytosol | 1.1.1.28 | (1001583_._3_._peg_._1280 or 1001583_._3_._peg_._196) or (1001583_._3_._peg_._1280 or 1001583_._3_._peg_._196) | -
(S)-Lactate:ferricytochrome-c 2-oxidoreductase | 2 Cytochrome c3+ + L-Lactate <=> Pyruvate + 2 H+ + 2 Cytochrome c2+ | cytosol | 1.1.2.3 | 1001583_._3_._peg_._1335 or 1001583_._3_._peg_._524 | -
oxaloacetate carboxy-lyase (pyruvate-forming) | Oxaloacetate + H+ => CO2 + Pyruvate | cytosol | 1.1.1.38, 1.1.1.40, 4.1.1.112 | 1001583_._3_._peg_._1103 | -
(S)-malate:NAD+ oxidoreductase (decarboxylating) | NAD + L-Malate => NADH + CO2 + Pyruvate | cytosol | 1.1.1.38, 1.1.1.39 | 1001583_._3_._peg_._2259 | -
(S)-lactate acetaldehyde-lyase (formate-forming) | L-Lactate <=> Formate + Acetaldehyde | cytosol | 4.1.2.36 | 1001583_._3_._peg_._1506 | -